Pathway: Naphthalene degradation - Streptococcus suis SC070731 (serotype 2)
KEGG pathway ssus00626
Organism: Streptococcus suis SC070731 (serotype 2) (Prokaryotes > Bacteria > Bacilli > Streptococcus)
The steps and any description are KEGG's general ones. This genome's genes are matched to them by orthology.
Class: Metabolism > Xenobiotics biodegradation and metabolism

Reactions
- 1-Hydroxymethylnaphthalene => 1-Naphthaldehyde. 1-Hydroxymethylnaphthalene + NAD+ <=> 1-Naphthaldehyde + NADH + H+ (R06917, EC 1.1.1.1). Catalysed by acetaldehyde dehydrogenase / alcohol dehydrogenase: NJAUSS_0269; alcohol dehydrogenase, propanol-preferring: NJAUSS_0268.
- (2-Naphthyl)methanol => 2-Naphthaldehyde. (2-Naphthyl)methanol + NAD+ <=> 2-Naphthaldehyde + NADH + H+ (R06927, EC 1.1.1.1). Catalysed by acetaldehyde dehydrogenase / alcohol dehydrogenase: NJAUSS_0269; alcohol dehydrogenase, propanol-preferring: NJAUSS_0268.
